A KEGG organism pathway
Organism: Escherichia coli K-12 BW2952 (Prokaryotes > Bacteria > Enterobacteria > Escherichia)
Derived from the reference map by orthology, which does not show that the pathway is active here.

## Reactions
Daidzin => Daidzein. Daidzin + H2O <=> Daidzein + beta-D-Glucose (R13051, EC 3.2.1.21). Catalysed by beta-glucosidase: bglX (BWG_1916).
Genistin => Genistein. Genistin + H2O <=> Genistein + beta-D-Glucose (R13052, EC 3.2.1.21). Catalysed by beta-glucosidase: bglX.
Isoquercitrin => Quercetin. Isoquercitrin + H2O <=> Quercetin + beta-D-Glucose (R13065, EC 3.2.1.21). Catalysed by beta-glucosidase: bglX.
Naringenin 7-O-beta-D-glucoside => Naringenin. Naringenin 7-O-beta-D-glucoside + H2O <=> Naringenin + beta-D-Glucose (R13081, EC 3.2.1.21). Catalysed by beta-glucosidase: bglX.

This pathway is Degradation of flavonoids - Escherichia coli K-12 BW2952.
KEGG pathway ebw00946
Class: Metabolism > Biosynthesis of other secondary metabolites
